Biosynthesis of type II polyketide products in Acinetobacter baumannii (strain AB307-0294)
Subsystem of Path2Models BMID000000140684, a genome-scale metabolic model of Acinetobacter baumannii (strain AB307-0294). It holds 1 reaction and 4 genes.
The model assigns no subsystems; reactions are grouped by the KEGG pathway of their KEGG reaction, so a group may be only a fragment of its pathway. Arrows are two-way because the pipeline did not curate directions.

1. FMNH2:NAD+ oxidoreductase, EC 1.5.1.-, 1.5.1.29, 1.5.1.39, 1.5.1.41, 1.5.1.42
   2 H(+) + NADH(2-) + flavin mononucleotide <=> FMNH2 + NAD(+)  (intracellular)
   Genes: ABBFA_000176 or MetaCyc_GKC3_1601_MONOMER or MetaCyc_GKC3_1756_MONOMER or MetaCyc_GKC3_2169_MONOMER